Alanine, aspartate and glutamate metabolism in Shewanella piezotolerans (strain WP3 / JCM 13877)
Subsystem of Path2Models BMID000000140839, a genome-scale metabolic model of Shewanella piezotolerans (strain WP3 / JCM 13877). It holds 32 reactions and 63 genes.
The model assigns no subsystems; reactions are grouped by the KEGG pathway of their KEGG reaction, so a group may be only a fragment of its pathway. Arrows are two-way because the pipeline did not curate directions.

- H2O + L-glutamine zwitterion + 5-phosphoribosyl diphosphate <-> diphosphate(3-) + 5-phosphonato-D-ribosylaminium(1-) + L-glutamate in the intracellular. 5-phosphoribosylamine:diphosphate phospho-alpha-D-ribosyltransferase (glutamate-amidating) (EC 2.4.2.14), encoded by swp_3112 or MetaCyc_GH6V_3038_MONOMER.
- H2O + 2 ATP + L-glutamine zwitterion + bicarbonate <-> 2 H(+) + carbamoyl phosphate(2-) + 2 ADP + L-glutamate + phosphate in the intracellular. hydrogen-carbonate:L-glutamine amido-ligase (ADP-forming, carbamate-phosphorylating) (EC 6.3.5.5), encoded by swp_1201 or swp_1202 or MetaCyc_GH6V_1158_MONOMER.
- H(+) + N-carbamoyl-L-aspartate(2-) + phosphate <-> carbamoyl phosphate(2-) + L-aspartate(1-) in the intracellular. carbamoyl-phosphate:L-aspartate carbamoyltransferase (EC 2.1.3.2), encoded by swp_1130 or MetaCyc_GH6V_1088_MONOMER or MetaCyc_GH6V_1159_MONOMER.
- H(+) + IMP(2-) + L-aspartate(1-) + GTP <-> 2 H(+) + GDP(2-) + N(6)-(1,2-dicarboxylatoethyl)-AMP(4-) + phosphate in the intracellular. IMP:L-aspartate ligase (GDP-forming) (EC 6.3.4.4), encoded by swp_0704 or MetaCyc_GH6V_682_MONOMER.
- AMP + fumarate(2-) <-> N(6)-(1,2-dicarboxylatoethyl)-AMP(4-) in the intracellular. N6-(1,2-dicarboxyethyl)AMP AMP-lyase (fumarate-forming) (EC 4.3.2.2), encoded by swp_1861 or MetaCyc_GH6V_1805_MONOMER.
- H2O + ATP + L-glutamine zwitterion + L-aspartate(1-) <-> H(+) + diphosphate(3-) + AMP + L-asparagine zwitterion + L-glutamate in the intracellular. L-aspartate:L-glutamine amido-ligase (AMP-forming) (EC 6.3.5.4), encoded by swp_1809 or swp_2470 or swp_3803 or swp_3804 or MetaCyc_GH6V_1754_MONOMER.
- NH4(+) + L-aspartate(1-) <-> L-asparagine zwitterion + H2O in the intracellular. L-Asparagine amidohydrolase (EC 3.5.1.1, 3.5.1.38, 3.5.5.4), encoded by swp_2470 or swp_1809 or MetaCyc_GH6V_2421_MONOMER or MetaCyc_GH6V_2723_MONOMER.
- H(+) + diphosphate(3-) + AMP + L-asparagine zwitterion <-> NH4(+) + ATP + L-aspartate(1-) in the intracellular. L-aspartate:ammonia ligase (AMP-forming) (EC 6.3.1.1, 6.3.5.4), encoded by swp_1809 or swp_2470 or MetaCyc_GH6V_1754_MONOMER.
- D-aspartate(1-) <-> L-aspartate(1-) in the intracellular. aspartate racemase (EC 5.1.1.13), encoded by swp_4573 or MetaCyc_GH6V_4435_MONOMER.
- H2O + dioxygen + L-aspartate(1-) <-> NH4(+) + hydrogen peroxide + oxaloacetate in the intracellular. L-Aspartic acid:oxygen oxidoreductase (deaminating) (EC 1.4.3.15, 1.4.3.16, 1.4.3.2), encoded by swp_3787.
- H2O + L-alanine zwitterion + NAD(+) <-> H(+) + NADH(2-) + NH4(+) + pyruvate in the intracellular. L-Alanine:NAD+ oxidoreductase (deaminating) (EC 1.4.1.1), encoded by swp_2594 or swp_0364 or swp_2619 or MetaCyc_GH6V_2543_MONOMER.
- 2 H(+) + NADH(2-) + succinate(2-) <-> 4-oxobutanoate + H2O + NAD(+) in the intracellular. Succinate-semialdehyde:NAD+ oxidoreductase (EC 1.2.1.16, 1.2.1.24), encoded by swp_0969 or MetaCyc_GH6V_723_MONOMER.
- H(+) + NADH(2-) + 2-oxoglutarate + L-glutamine zwitterion <-> NAD(+) + 2 L-glutamate in the intracellular. L-glutamate:NAD+ oxidoreductase (transaminating) (EC 1.4.1.14), encoded by swp_3803 or swp_3804 or swp_2486 or swp_2811 or swp_1809.
- oxaloacetate + L-glutamate <-> 2-oxoglutarate + L-aspartate(1-) in the intracellular. L-Aspartate:2-oxoglutarate aminotransferase (EC 2.6.1.1), encoded by swp_2486 or swp_2619 or MetaCyc_GH6V_2435_MONOMER or MetaCyc_GH6V_2536_MONOMER or MetaCyc_GH6V_2566_MONOMER.
- pyruvate + L-glutamate <-> 2-oxoglutarate + L-alanine zwitterion in the intracellular. L-Alanine:2-oxoglutarate aminotransferase (EC 2.6.1.2), encoded by swp_2619 or swp_0364 or swp_2594 or swp_2486.
- H(+) + 2-oxoglutarate + L-glutamine zwitterion + NADPH <-> NADP(+) + 2 L-glutamate in the intracellular. L-Glutamate:NADP+ oxidoreductase (transaminating) (EC 1.4.1.13), encoded by swp_3803 or swp_3804 or swp_2486 or swp_2811 or swp_1809 or MetaCyc_GH6V_936_MONOMER or MetaCyc_GH6V_2882_MONOMER or MetaCyc_GH6V_3699_MONOMER or MetaCyc_GH6V_3700_MONOMER.
- H2O + NAD(+) + L-glutamate <-> H(+) + NADH(2-) + NH4(+) + 2-oxoglutarate in the intracellular. L-glutamate:NAD+ oxidoreductase (deaminating) (EC 1.4.1.2, 1.4.1.3, 1.4.1.4), encoded by swp_2811 or swp_2486 or swp_3803 or swp_3804 or MetaCyc_GH6V_2752_MONOMER.
- 4-oxobutanoate + L-glutamate <-> 4-aminobutanoate + 2-oxoglutarate in the intracellular. 4-aminobutanoate:2-oxoglutarate aminotransferase (EC 2.6.1.19), encoded by swp_0970 or MetaCyc_GH6V_935_MONOMER.
- H(+) + L-glutamate <-> CO(2) + 4-aminobutanoate in the intracellular. L-glutamate 1-carboxy-lyase (4-aminobutanoate-forming) (EC 4.1.1.15, 4.1.1.19), encoded by swp_3293 or MetaCyc_GH6V_3214_MONOMER.
- 4-oxobutanoate + L-alanine zwitterion <-> 4-aminobutanoate + pyruvate in the intracellular. 4-aminobutyrate transaminase (pyruvate dependent) (EC 2.6.1.-, 2.6.1.96), encoded by swp_0970.
- pyruvate + glycine <-> L-alanine zwitterion + glyoxylate in the intracellular. L-Alanine:glyoxylate aminotransferase (EC 2.6.1.44), encoded by swp_0364 or swp_2594 or swp_2619 or MetaCyc_GH6V_357_MONOMER.
- pyruvate + L-aspartate(1-) <-> L-alanine zwitterion + oxaloacetate in the intracellular. L-alanine:oxaloacetate aminotransferase (EC 2.6.1.12), encoded by swp_0364 or swp_2594 or swp_2619.
- H2O + NADP(+) + L-glutamate <-> H(+) + NH4(+) + 2-oxoglutarate + NADPH in the intracellular. L-Glutamate:NADP+ oxidoreductase (deaminating) (EC 1.4.1.13, 1.4.1.2, 1.4.1.3, 1.4.1.4), encoded by swp_2486 or swp_2811 or swp_3803 or swp_3804 or MetaCyc_GH6V_936_MONOMER or MetaCyc_GH6V_2882_MONOMER or MetaCyc_GH6V_3699_MONOMER or MetaCyc_GH6V_3700_MONOMER.
- H(+) + L-glutamine zwitterion + ADP + phosphate <-> NH4(+) + ATP + L-glutamate in the intracellular. L-Glutamate:ammonia ligase (ADP-forming) (EC 6.3.1.2), encoded by swp_0268 or swp_0424 or swp_4159 or swp_3683 or MetaCyc_GH6V_267_MONOMER or MetaCyc_GH6V_415_MONOMER or MetaCyc_GH6V_4040_MONOMER.
- H2O + L-glutamine zwitterion <-> NH4(+) + L-glutamate in the intracellular. L-Glutamine amidohydrolase (EC 1.4.1.13, 1.4.7.1, 3.5.1.2, 3.5.1.38, 4.3.3.6, 6.3.5.4, 6.3.5.5), encoded by swp_3683 or swp_0268 or swp_0424 or swp_4159 or MetaCyc_GH6V_936_MONOMER or MetaCyc_GH6V_1158_MONOMER or MetaCyc_GH6V_1754_MONOMER or MetaCyc_GH6V_2882_MONOMER or MetaCyc_GH6V_3587_MONOMER or MetaCyc_GH6V_3699_MONOMER or MetaCyc_GH6V_3700_MONOMER.
- 2 H2O + (S)-1-pyrroline-5-carboxylate + NAD(+) <-> H(+) + NADH(2-) + L-glutamate in the intracellular. (S)-1-pyrroline-5-carboxylate:NAD+ oxidoreductase (EC 1.5.1.-, 1.5.1.12), encoded by swp_0809.
- 2 H2O + (S)-1-pyrroline-5-carboxylate + NADP(+) <-> H(+) + NADPH + L-glutamate in the intracellular. (S)-1-pyrroline-5-carboxylate:NADP+ oxidoreductase (EC 1.5.1.12), encoded by swp_0809 or MetaCyc_GH6V_781_MONOMER.
- L-glutamine zwitterion + beta-D-fructofuranose 6-phosphate(2-) <-> 2-ammonio-2-deoxy-D-glucopyranose 6-phosphate(1-) + L-glutamate in the intracellular. L-glutamine:D-fructose-6-phosphate isomerase (deaminating) (EC 2.6.1.16), encoded by swp_5148 or swp_2937 or swp_4289 or MetaCyc_GH6V_5006_MONOMER.
- 2 H(+) + succinate(2-) + NADPH <-> 4-oxobutanoate + H2O + NADP(+) in the intracellular. Succinate-semialdehyde:NADP+ oxidoreductase (EC 1.2.1.16, 1.2.1.79), encoded by swp_0969 or MetaCyc_GH6V_934_MONOMER.
- H(+) + diphosphate(3-) + AMP + (N(omega)-L-arginino)succinate(1-) <-> L-citrulline zwitterion + ATP + L-aspartate(1-) in the intracellular. L-Citrulline:L-aspartate ligase (AMP-forming) (EC 6.3.4.5), encoded by swp_2058 or MetaCyc_GH6V_2003_MONOMER.
- H2O + N-acetyl-L-aspartate(2-) <-> acetate + L-aspartate(1-) in the intracellular. N-Acetyl-L-aspartate amidohydrolase (EC 3.5.1.15), encoded by MetaCyc_GH6V_4213_MONOMER.
- L-argininium(1+) + fumarate(2-) <-> (N(omega)-L-arginino)succinate(1-) in the intracellular. 2-(Nomega-L-arginino)succinate arginine-lyase (fumarate-forming) (EC 4.3.2.1), encoded by swp_2059 or MetaCyc_GH6V_2004_MONOMER.